Styrene degradation in Thermobispora bispora (strain ATCC 19993 / DSM 43833 / CBS 139.67 / JCM 10125 / NBRC 14880 / R51)
Subsystem of Path2Models BMID000000141770, a genome-scale metabolic model of Thermobispora bispora (strain ATCC 19993 / DSM 43833 / CBS 139.67 / JCM 10125 / NBRC 14880 / R51). It holds 7 reactions and 12 genes.
The model assigns no subsystems; reactions are grouped by the KEGG pathway of their KEGG reaction, so a group may be only a fragment of its pathway. Arrows are two-way because the pipeline did not curate directions.

1. Homogentisate:oxygen 1,2-oxidoreductase (decyclizing), EC 1.13.11.5
   H(+) + 4-maleylacetoacetate <=> homogentisate + dioxygen  (intracellular)
   Genes: Tbis_1107 or MetaCyc_GHSI_1128_MONOMER
   KEGG R02519

2. 4-fumarylacetoacetate fumarylhydrolase, EC 3.7.1.2
   H2O + 4-fumarylacetoacetate(2-) <=> H(+) + acetoacetate + fumarate(2-)  (intracellular)
   Genes: Tbis_1109 or MetaCyc_GHSI_1130_MONOMER
   KEGG R01364

3. 2-phenylacetamide amidohydrolase, EC 3.5.1.4
   H(+) + H2O + 2-phenylacetamide <=> H(+) + NH4(+) + phenylacetate  (intracellular)
   Genes: Tbis_1430 or Tbis_2536
   KEGG R02540

4. R05551, EC 3.5.1.4, 3.5.1.49
   H2O + acrylamide <=> acrylate + NH4(+)  (intracellular)
   Genes: Tbis_1430 or Tbis_2536 or MetaCyc_GHSI_2576_MONOMER or MetaCyc_GHSI_3262_MONOMER or MetaCyc_GHSI_1453_MONOMER or MetaCyc_GHSI_2874_MONOMER
   KEGG R05551

5. R05509, EC 2.8.3.12
   acetate + acryloyl-CoA(4-) <=> acrylate + acetyl-CoA(4-)  (intracellular)
   Genes: Tbis_2836 or Tbis_2837
   KEGG R05509

6. Acrylonitrile aminohydrolase, EC 3.5.5.1, 3.5.5.5, 3.5.5.7
   H(+) + 2 H2O + acrylonitrile <=> H(+) + acrylate + NH4(+)  (intracellular)
   KEGG R05358

7. acrylamide hydro-lyase, EC 4.2.1.66, 4.2.1.84
   H2O + acrylonitrile <=> acrylamide  (intracellular)
   KEGG R05379